One subsystem of lane121s003951_bin.1.p (franciscozorrilla/soil_auxo), a genome-scale metabolic model of an organism or community that the file does not name: 9 reactions and 6 genes.
The model file names no subsystems; reactions are grouped by the subsystem or pathway that their identifiers have in BiGG, VMH, KEGG or MetaCyc, so a group may be only a fragment of its pathway.

- Trans-2-Methylbut-2-enoyl-CoA + H2O → (S)-3-Hydroxy-2-methylbutyryl-CoA in the cytosol. 2 Methylprop 2 enoyl CoA  2 Methylbut 2 enoyl CoA (EC 4.2.1.17), encoded by NODE_23_length_82776_cov_146_540877_28 or NODE_23_length_82776_cov_146_540877_37. Rhea 31119, 31120; KEGG R04204; MetaNetX MNXR97894.
- (S)-3-Hydroxy-2-methylbutyryl-CoA + Nicotinamide adenine dinucleotide ⇌ 2-Methyl-3-acetoacetyl-CoA + H+ + Nicotinamide adenine dinucleotide - reduced in the cytosol. 3 hydroxyacyl CoA dehydrogenase  2 Methylacetoacetyl CoA (EC 1.1.1.178, 1.1.1.35), no gene assigned. Rhea 13281, 13282; KEGG R04203; MetaNetX MNXR100550.
- 2-Methyl-3-acetoacetyl-CoA + Coenzyme A → Acetyl-CoA + Propanoyl-CoA in the cytosol. 2-Methylacetyl-CoA thiolase (EC 2.3.1.16, 2.3.1.9), encoded by NODE_18_length_95946_cov_158_755938_10. Rhea 30719, 30720; KEGG R00927; MetaNetX MNXR95195.
- 3-Methylbut-2-enoyl-CoA + ATP + Bicarbonate → 3-Methylglutaconyl-CoA + ADP + H+ + Phosphate in the cytosol. Methylcrotonoyl-CoA carboxylase (EC 6.4.1.4), encoded by NODE_3_length_229552_cov_126_883347_157. KEGG R04138; MetaNetX MNXR101411.
- 3-Methylglutaconyl-CoA + H2O ⇌ Hydroxymethylglutaryl CoA in the cytosol. Methylglutaconyl-CoA hydratase (EC 4.2.1.18), no gene assigned. MetaNetX MNXR101513.
- 4-Methyl-2-oxopentanoate + Coenzyme A + Nicotinamide adenine dinucleotide ⇌ CO2 + Isovaleryl-CoA + Nicotinamide adenine dinucleotide - reduced in the cytosol. 2-oxoisovalerate dehydrogenase (acylating; 4-methyl-2-oxopentaoate) (EC 1.2.1.25), encoded by NODE_1_length_525736_cov_128_760177_94 or NODE_3_length_229552_cov_126_883347_154. Rhea 25177, 25178; KEGG R01651; MetaNetX MNXR102172.
- 3-Methyl-2-oxobutanoate + Coenzyme A + Nicotinamide adenine dinucleotide → CO2 + Isobutyryl-CoA + Nicotinamide adenine dinucleotide - reduced in the cytosol. 2-oxoisovalerate dehydrogenase (acylating; 3-methyl-2-oxobutanoate) (EC 1.2.1.25), encoded by NODE_1_length_525736_cov_128_760177_94 or NODE_3_length_229552_cov_126_883347_154. Rhea 13997, 13998; KEGG R01210; MetaNetX MNXR102173.
- Flavin adenine dinucleotide oxidized + Isobutyryl-CoA ⇌ 2-Methylprop-2-enoyl-CoA + Flavin adenine dinucleotide reduced in the cytosol. R02661, no gene assigned.
- (S)-3-Methyl-2-oxopentanoate + Coenzyme A + Nicotinamide adenine dinucleotide → 2-Methylbutanoyl-CoA + CO2 + Nicotinamide adenine dinucleotide - reduced in the cytosol. 2-oxoisovalerate dehydrogenase (acylating; 3-methyl-2-oxopentanoate) (EC 1.2.1.25), encoded by NODE_1_length_525736_cov_128_760177_94 or NODE_3_length_229552_cov_126_883347_154. Rhea 30907, 30908; MetaNetX MNXR102174.

Subsystem: Valine, leucine and isoleucine degradation